Folate metabolism in Blautia nov ERR2230116
Subsystem of AGORA2 Blautia nov ERR2230116, a genome-scale metabolic model of Blautia nov ERR2230116, version 2.01. It holds 22 reactions and 23 genes.

- chorismate + L-glutamine -> 4-amino-4-deoxychorismate + L-glutamate in the cytosol. 4-amino-4-deoxychorismate synthase (EC 2.6.1.85), encoded by ERR2230116.contigs.RAST.CDS.2844 or ERR2230116.contigs.RAST.CDS.2285 or ERR2230116.contigs.RAST.CDS.2845. MetaNetX MNXR30623.
- 4-amino-4-deoxychorismate -> 4-Aminobenzoate + H+ + Pyruvate in the cytosol. 4-aminobenzoate synthase (EC 4.1.3.38), encoded by ERR2230116.contigs.RAST.CDS.2846. MetaNetX MNXR467.
- 2-Amino-4-hydroxy-6-hydroxymethyl-7,8-dihydropteridine + 4-Aminobenzoate -> Dihydropteroate + H2O in the cytosol. dihydropteroate synthase (EC 2.5.1.15), encoded by ERR2230116.contigs.RAST.CDS.1124. MetaNetX MNXR1587.
- ATP + Dihydropteroate + L-glutamate -> ADP + 7,8-Dihydrofolate + H+ + phosphate in the cytosol. dihydrofolate synthase (EC 6.3.2.12), encoded by (ERR2230116.contigs.RAST.CDS.3107 or ERR2230116.contigs.RAST.CDS.2792) and (ERR2230116.contigs.RAST.CDS.3107 or ERR2230116.contigs.RAST.CDS.2792). MetaNetX MNXR32670.
- 7,8-Dihydrofolate + NADP+ <-> Folate + NADPH in the cytosol. dihydrofolate reductase (EC 1.5.1.3), encoded by ERR2230116.contigs.RAST.CDS.1504. MetaNetX MNXR2269.
- 7,8-Dihydrofolate + H+ + NADPH <-> NADP+ + 5,6,7,8-Tetrahydrofolate in the cytosol. Dihydrofolate Reductase (EC 1.5.1.3), encoded by ERR2230116.contigs.RAST.CDS.1504. Rhea 15012; KEGG R00939; MetaNetX MNXR97401.
- ATP + L-glutamate + 5,6,7,8-Tetrahydrofolate -> ADP + H+ + phosphate + Tetrahydrofolyl-[Glu](2) in the cytosol. TetrahydrofolateL-glutamate gamma-ligase (ADP-forming) (EC 6.3.2.17), encoded by (ERR2230116.contigs.RAST.CDS.2792 or ERR2230116.contigs.RAST.CDS.3107) and (ERR2230116.contigs.RAST.CDS.3107 or ERR2230116.contigs.RAST.CDS.2792). MetaNetX MNXR82872.
- ATP + Formate + 5,6,7,8-Tetrahydrofolate -> 10-Formyltetrahydrofolate + ADP + phosphate in the cytosol. Formate-Tetrahydrofolate Ligase (EC 6.3.2.17), encoded by ERR2230116.contigs.RAST.CDS.2447 or ERR2230116.contigs.RAST.CDS.2341. MetaNetX MNXR2319.
- 10-Formyltetrahydrofolate + ATP + 4 L-glutamate -> 10-formyltetrahydrofolate-[Glu](5) + ADP + 3 H2O + H+ + phosphate in the cytosol. Folylpolyglutamate Synthetase (10Fthf) (EC 6.3.2.17), encoded by (ERR2230116.contigs.RAST.CDS.3107 or ERR2230116.contigs.RAST.CDS.2792) and (ERR2230116.contigs.RAST.CDS.3107 or ERR2230116.contigs.RAST.CDS.2792). MetaNetX MNXR81305.
- H2O + 5,10-Methenyltetrahydrofolate <-> 10-Formyltetrahydrofolate + H+ in the cytosol. Methenyltetrahydrofolate Cyclohydrolase (EC 3.5.4.9), encoded by (ERR2230116.contigs.RAST.CDS.2447 or ERR2230116.contigs.RAST.CDS.2341) or (ERR2230116.contigs.RAST.CDS.2445 and ERR2230116.contigs.RAST.CDS.2445). Rhea 23703; KEGG R01655; MetaNetX MNXR101748.
- 2-Amino-4-hydroxy-6-hydroxymethyl-7,8-dihydropteridine diphosphate + 4-Aminobenzoate -> Dihydropteroate + Diphosphate in the cytosol. dihydropteroate synthase (EC 2.5.1.15), encoded by ERR2230116.contigs.RAST.CDS.1124. MetaNetX MNXR69004.
- 7,8-dihydroneopterin 3-triphosphate(4-) + 3 H2O -> Dihydroneopterin + 2 H+ + 3 phosphate in the cytosol. alkaline phosphatase (Dihydroneopterin) (EC 3.1.3.1), encoded by ERR2230116.contigs.RAST.CDS.1125. MetaNetX MNXR603.
- meso-2,6-Diaminoheptanedioate + H2O + NADP+ <-> H+ + L-2-Amino-6-oxopimelate + NADPH + Ammonium in the cytosol. Meso-diaminopimelate D-dehydrogenase (EC 1.4.1.16), encoded by ERR2230116.contigs.RAST.CDS.2651. MetaNetX MNXR93769.
- 5-Formiminotetrahydrofolate + 2 H+ <-> 5,10-Methenyltetrahydrofolate + Ammonium in the cytosol. Formiminotetrahydrofolate Cyclodeaminase (Ec 4.3.1.4) (EC 3.2.1.18), encoded by ERR2230116.contigs.RAST.CDS.2446. MetaNetX MNXR82885.
- 5,10-Methylenetetrahydrofolate + NADP+ <-> 5,10-Methenyltetrahydrofolate + NADPH in the cytosol. Methylenetetrahydrofolate Dehydrogenase (NADP) (EC 1.5.1.5), encoded by ERR2230116.contigs.RAST.CDS.2445 and ERR2230116.contigs.RAST.CDS.2445. Rhea 22815; KEGG R01220; MetaNetX MNXR101749.
- 5-formyltetrahydrofolate(2-) + ATP -> ADP + 5,10-Methenyltetrahydrofolate + phosphate in the cytosol. 5-Formethyltetrahydrofolate Cyclo-Ligase (EC 6.3.3.2), encoded by ERR2230116.contigs.RAST.CDS.1792 or ERR2230116.contigs.RAST.CDS.1793. Rhea 10491; KEGG R02301; MetaNetX MNXR99668.
- 2-Amino-4-hydroxy-6-hydroxymethyl-7,8-dihydropteridine + ATP -> 2-Amino-4-hydroxy-6-hydroxymethyl-7,8-dihydropteridine diphosphate + AMP + H+ in the cytosol. 2-amino-4-hydroxy-6-hydroxymethyldihydropteridine diphosphokinase (EC 2.7.6.3), encoded by ERR2230116.contigs.RAST.CDS.1123. MetaNetX MNXR55638.
- 5-Methyltetrahydrofolate + NADP+ <-> 2 H+ + 5,10-Methylenetetrahydrofolate + NADPH in the cytosol. methylenetetrahydrofolate reductase NADPH2 (EC 1.5.1.20), encoded by ERR2230116.contigs.RAST.CDS.10 or ERR2230116.contigs.RAST.CDS.18 or ERR2230116.contigs.RAST.CDS.243 or ERR2230116.contigs.RAST.CDS.752 or ERR2230116.contigs.RAST.CDS.2459. MetaNetX MNXR3645.
- GTP + H2O -> Formamidopyrimidine nucleoside triphosphate in the cytosol. GTP 7, 8-8, 9-Dihydrolase (EC 3.5.4.16), encoded by ERR2230116.contigs.RAST.CDS.1126. MetaNetX MNXR2834.
- Formamidopyrimidine nucleoside triphosphate + H2O -> 2,5-Diaminopyrimidine nucleoside triphosphate + Formate + H+ in the cytosol. Formamidopyrimidine Nucleoside Triphosphate 7, 8-8, 9-Dihydrolase (EC 3.5.4.16), encoded by ERR2230116.contigs.RAST.CDS.1126. MetaNetX MNXR85297.
- 2,5-Diaminopyrimidine nucleoside triphosphate -> 2,5-Diamino-6-(5-triphosphoryl-3,4-trihydroxy-2-oxopentyl)- amino-4-oxopyrimidine in the cytosol. GTP 7, 8-8, 9-Dihydrolase (EC 3.5.4.16), encoded by ERR2230116.contigs.RAST.CDS.1126. MetaNetX MNXR74388.
- 7,8-dihydroneopterin 3-triphosphate(4-) + H2O -> 2,5-Diamino-6-(5-triphosphoryl-3,4-trihydroxy-2-oxopentyl)- amino-4-oxopyrimidine in the cytosol. 2-Amino-4-Hydroxy-6- (Erythro-1, 2, 3-Trihydroxypropyl) Dihydropteridine Triphosphate 7, 8-8, 9-Dihydrolase (EC 3.5.4.16), encoded by ERR2230116.contigs.RAST.CDS.1126. MetaNetX MNXR74304.